D-Glutamine and D-glutamate metabolism in Burkholderia cepacia
Subsystem of Burkholderia cepacia R1808 (ModelSEED/ProjectNotebooks), a genome-scale metabolic model of Burkholderia cepacia. It holds 3 reactions and 3 genes.
The model file names no subsystems; reactions are grouped by the subsystem or pathway that their identifiers have in BiGG, VMH, KEGG or MetaCyc, so a group may be only a fragment of its pathway.

1. L-Glutamate racemase, EC 5.1.1.3
   L-Glutamate <=> D-Glutamate  (cytosol)
   Genes: peg_6162

2. UDP-N-acetylmuramoyl-L-alanine:D-glutamate ligase(ADP-forming), EC 6.3.2.9
   UDP-N-acetylmuramoyl-L-alanine + D-Glutamate + ATP => H+ + Phosphate + ADP + UDP-N-acetylmuramoyl-L-alanyl-D-glutamate  (cytosol)
   Genes: peg_5389

3. UDP-N-acetylmuramate:L-alanine ligase (ADP-forming), EC 6.3.2.8
   UDP-MurNAc + ATP + L-Alanine => UDP-N-acetylmuramoyl-L-alanine + H+ + Phosphate + ADP  (cytosol)
   Genes: peg_5386